iNL895 (Fxe/biomodels): Reactions with no subsystem (part 4 of 6)
Organism: Yarrowia lipolytica CLIB122
1293 reactions and 631 genes.

- fatty acid + H+ + sn-glycero-3-phosphocholine <-> 1-acylglycerophosphocholine + H2O in the extracellular. phospholipase B, encoded by YALI0F19228g or YALI0F14113g or YALI0E16060g or YALI0D08206g or YALI0B01771g.
- gamma-amino-gamma-cyanobutanoic acid -> fatty acid in the extracellular. isa fatty acid, no gene assigned.
- (S)-3-methyl-2-oxopentanoate -> fatty acid in the extracellular. isa fatty acid, no gene assigned.
- gamma-aminobutyrate -> fatty acid in the extracellular. isa fatty acid, no gene assigned.
- decanoate -> fatty acid in the extracellular. isa fatty acid, no gene assigned.
- laurate -> fatty acid in the extracellular. isa fatty acid, no gene assigned.
- ATP + phosphatidylinositol -> 1-phosphatidyl-1D-myo-inositol 3-phosphate + ADP in the vacuole. PI3P formation by Vps34, encoded by YALI0F09559g.
- 1-phosphatidyl-1D-myo-inositol 3,5-bisphosphate + H2O <-> 1-phosphatidyl-1D-myo-inositol 3-phosphate + 2 H+ + phosphate in the vacuole. phosphatidylinositol 3,5-bisphosphate phosphatase, encoded by YALI0E33099g.
- 1-phosphatidyl-1D-myo-inositol 3-phosphate + ATP + H+ <-> 1-phosphatidyl-1D-myo-inositol 3,5-bisphosphate + ADP in the vacuole. 1-phosphatidylinositol-3-phosphate 5-kinase, encoded by YALI0E29161g.
- 1D-myo-inositol 4,5-bisphosphate + SLM2 <-> 1D-myo-inositol 4,5-bisphosphate:SLM2 in the cytoplasm. PI4,5P2 binding by YNL047C, encoded by YALI0D08536g.
- ATP + riboflavin -> ADP + FMN + H+ in the mitochondrion. riboflavin kinase, encoded by YALI0B01826g.
- ATP + FMN + H+ -> pyrophosphate + FAD in the mitochondrion. FMN adenylyltransferase, no gene assigned.
- ATP + CoA + palmitoleate <-> AMP + pyrophosphate + hexadec-2-enoyl-CoA in the peroxisome. fatty-acid--CoA ligase (hexadecenoate), encoded by YALI0D17864g.
- 7 CoA + hexadec-2-enoyl-CoA + 7 NAD + 6 oxygen + 7 H2O -> 8 acetyl-CoA + 7 H+ + 6 hydrogen peroxide + 7 NADH in the peroxisome. fatty acid oxidation, encoded by (YALI0C23859g or YALI0D24750g or YALI0E06567g or YALI0E27654g or YALI0E32835g or YALI0F10857g) and YALI0E18568g and YALI0E15378g and YALI0F22121g.
- 7 CoA + hexadec-2-enoyl-CoA + 7 NAD + NADPH + 7 oxygen + 7 H2O -> 8 acetyl-CoA + 6 H+ + 7 hydrogen peroxide + 7 NADH + NADP(+) in the peroxisome. fatty acid oxidation, encoded by (YALI0C23859g or YALI0D24750g or YALI0E06567g or YALI0E27654g or YALI0E32835g or YALI0F10857g) and YALI0E18568g and YALI0E15378g and YALI0F22121g and YALI0C03003g.
- (S)-3-hydroxypalmitoyl-CoA <-> hexadec-2-enoyl-CoA + H2O in the peroxisome. 3-hydroxyacyl-CoA dehydratase (3-hydroxyhexadecanoyl-CoA), encoded by YALI0E15378g.
- ATP + cerotate + CoA <-> AMP + pyrophosphate + hexacosanoyl-CoA in the peroxisome. fatty-acid--CoA ligase (n-C26:0), encoded by YALI0E16016g.
- hexacosanoyl-CoA + oxygen -> hydrogen peroxide + trans-hexacos-2-enoyl-CoA in the peroxisome. acyl-CoA oxidase (hexacanoyl-CoA), encoded by YALI0E32835g or YALI0E06567g or YALI0D24750g or YALI0C23859g or YALI0E27654g or YALI0F10857g.
- trans-hexacos-2-enoyl-CoA + H2O <-> (S)-3-hydroxyhexacosanoyl-CoA in the peroxisome. 3-hydroxyacyl-CoA dehydratase (3-hydroxyhexacosyl-CoA), encoded by YALI0E15378g.
- (S)-3-hydroxyhexacosanoyl-CoA + NAD <-> 3-oxohexacosanoyl-CoA + H+ + NADH in the peroxisome. 3-hydroxyacyl-CoA dehydrogenase (3-oxohexacosyl-CoA), encoded by YALI0E15378g.
- 3-oxohexacosanoyl-CoA + CoA -> acetyl-CoA + tetracosanoyl-CoA in the peroxisome. acetyl-CoA acyltransferase (tetracosanoyl-CoA), encoded by YALI0E18568g.
- ATP + CoA + lignoceric acid <-> AMP + pyrophosphate + tetracosanoyl-CoA in the peroxisome. fatty-acid--CoA ligase (n-C24:0), encoded by YALI0E16016g.
- 3 CoA + 3 NAD + 3 oxygen + tetracosanoyl-CoA + 3 H2O -> 3 acetyl-CoA + 3 H+ + 3 hydrogen peroxide + 3 NADH + stearoyl-CoA in the peroxisome. fatty acid oxidation (tetradecansoyl-CoA), encoded by YALI0E15378g and YALI0E18568g and (YALI0E32835g or YALI0E06567g or YALI0D24750g or YALI0C23859g or YALI0E27654g or YALI0F10857g).
- stearoyl-CoA + H2O -> CoA + H+ + stearate in the peroxisome. peroxisomal acyl-CoA thioesterase, encoded by YALI0F14729g.
- oxygen + stearoyl-CoA -> hydrogen peroxide + trans-octadec-2-enoyl-CoA in the peroxisome. acyl-CoA oxidase (octadecanoyl-CoA), encoded by YALI0E32835g or YALI0E06567g or YALI0D24750g or YALI0C23859g or YALI0E27654g or YALI0F10857g.
- 3-hydroxyoctadecanoyl-CoA <-> trans-octadec-2-enoyl-CoA + H2O in the peroxisome. 3-hydroxyacyl-CoA dehydratase (3-hydroxyoctadecanoyl-CoA), encoded by YALI0E15378g.
- tetracosanoyl-CoA + H2O -> CoA + H+ + lignoceric acid in the peroxisome. peroxisomal acyl-CoA thioesterase, encoded by YALI0F14729g.
- 5-formyltetrahydrofolic acid + ATP + H2O -> 10-formyl-THF + ADP + H+ + phosphate in the cytoplasm. 5-formyltetrahydrofolate:10-formyltetrahydrofolate isomerase, no gene assigned.
- GDP + H2O -> GMP + H+ + phosphate in the cytoplasm. nucleoside-diphosphatase (GDP), encoded by YALI0C19712g.
- GDP + H2O -> GMP + H+ + phosphate in the Golgi. nucleoside-diphosphatase (GDP), Golgi, encoded by YALI0C17941g.
- 5-formyltetrahydrofolic acid + ATP -> 5,10-methenyl-THF + ADP + phosphate in the cytoplasm. 5-formethyltetrahydrofolate cyclo-ligase, encoded by YALI0D01309g.
- AMP + ATP <-> 2 ADP in the mitochondrion. adenylate kinase, encoded by YALI0F26521g.
- AMP + GTP <-> ADP + GDP in the mitochondrion. adenylate kinase (GTP), encoded by YALI0F26521g.
- ATP -> 3',5'-cyclic AMP + pyrophosphate in the cytoplasm. adenylate cyclase, encoded by YALI0B18759g.
- 3',5'-cyclic AMP + H2O -> AMP + H+ in the cytoplasm. 3',5'-cyclic-nucleotide phosphodiesterase, encoded by YALI0E32527g or YALI0A08041g.
- AMP + ATP <-> 2 ADP in the cytoplasm. adenylate kinase, encoded by YALI0B00704g.
- 2-deoxy-D-ribose + ATP -> 2-deoxy-D-ribose 5-phosphate + ADP + H+ in the cytoplasm. deoxyribokinase, encoded by YALI0B14927g.
- gamma-aminobutyrate -> fatty acid in the cell envelope. isa fatty acid, no gene assigned.
- (S)-3-methyl-2-oxopentanoate -> fatty acid in the cell envelope. isa fatty acid, no gene assigned.
- gamma-amino-gamma-cyanobutanoic acid -> fatty acid in the cell envelope. isa fatty acid, no gene assigned.
- 8-amino-7-oxononanoate -> fatty acid in the cell envelope. isa fatty acid, no gene assigned.
- laurate -> fatty acid in the cell envelope. isa fatty acid, no gene assigned.
- decanoate -> fatty acid in the cell envelope. isa fatty acid, no gene assigned.
- palmitoleate -> fatty acid in the cell envelope. isa fatty acid, no gene assigned.
- palmitate -> fatty acid in the cell envelope. isa fatty acid, no gene assigned.
- linoleic acid -> fatty acid in the cell envelope. isa fatty acid, no gene assigned.
- hexadecanal -> fatty acid in the cell envelope. isa fatty acid, no gene assigned.
- inositol phosphomannosylinositol phosphoceramide C (C24) -> inositol phosphomannosylinositol phosphoceramide in the Golgi. isa M(IP)2C, no gene assigned.
- L-serine + palmitoyl-CoA <-> 3-ketosphinganine + CO2 + CoA in the endoplasmic reticulum. serine palmitotransferase, encoded by YALI0C03179g and YALI0F15345g.
- ATP + UDP <-> ADP + UTP in the cytoplasm. nucleoside-diphosphate kinase (ATP:UDP), encoded by YALI0F09229g.
- ammonium + ATP + UTP -> ADP + CTP + 2 H+ + phosphate in the cytoplasm. CTP synthase (NH3), encoded by YALI0B05368g.
- UTP + 2 H2O -> 2 H+ + 2 phosphate + UMP in the cytoplasm. UTP diphosphohydrolase, encoded by YALI0C19712g.
- D-glucose 1-phosphate + H+ + UTP <-> pyrophosphate + UDP-D-glucose in the cytoplasm. UTP-glucose-1-phosphate uridylyltransferase, encoded by YALI0A02310g.
- D-glucose 6-phosphate + UDP-D-glucose -> alpha,alpha-trehalose 6-phosphate + H+ + UDP in the cytoplasm. alpha,alpha-trehalose-phosphate synthase (UDP-forming), encoded by YALI0E14685g and YALI0E31086g.
- alpha,alpha-trehalose 6-phosphate + H2O -> alpha,alpha-trehalose + phosphate in the cytoplasm. trehalose-phosphatase, encoded by YALI0D14476g.
- alpha,alpha-trehalose + H2O <-> 2 D-glucose in the cytoplasm. alpha,alpha-trehalase, encoded by YALI0D15598g.
- ATP + D-glucose -> ADP + D-glucose 6-phosphate + H+ in the cytoplasm. hexokinase (D-glucose:ATP), encoded by YALI0E20207g or YALI0B22308g or YALI0E15488g.
- D-glucose 1-phosphate <-> D-glucose 6-phosphate in the cytoplasm. phosphoglucomutase, encoded by YALI0E02090g or YALI0E02244g.
- D-glucose 6-phosphate -> 1D-myo-inositol 1-phosphate in the cytoplasm. myo-inositol-1-phosphate synthase, encoded by YALI0B04312g.
- 1D-myo-inositol 1-phosphate + H2O -> myo-inositol + phosphate in the cytoplasm. myo-inositol 1-phosphatase, encoded by YALI0D04378g.
- D-glucose + H+ + NADPH -> D-glucitol + NADP(+) in the cytoplasm. D-sorbitol reductase, encoded by YALI0D07634g.
- D-glucitol + NAD -> D-fructose + H+ + NADH in the cytoplasm. D-sorbitol dehydrogenase (D-fructose producing), encoded by YALI0D01738g or YALI0C06171g or YALI0E12463g or YALI0A15147g or YALI0F25003g or YALI0F08129g or YALI0B08404g or YALI0E19921g or YALI0F29623g.
- ATP + D-fructose -> ADP + D-fructose 6-phosphate + H+ in the cytoplasm. hexokinase (D-fructose:ATP), encoded by YALI0B22308g.
- UDP-D-glucose + H2O -> amylose + H+ + UDP in the cytoplasm. glycogen (starch) synthase, encoded by YALI0C21065g and YALI0F18502g.
- amylose -> glycogen + H2O in the cytoplasm. 1,4-alpha-glucan branching enzyme, encoded by YALI0C06798g.
- glycogen + phosphate -> D-glucose 1-phosphate in the cytoplasm. glycogen phosphorylase, encoded by YALI0F04169g.
- alpha-D-galactose 1-phosphate + UDP-D-glucose <-> D-glucose 1-phosphate + UDP-D-galactose in the cytoplasm. UDPglucose--hexose-1-phosphate uridylyltransferase, encoded by YALI0F23947g.
- alpha-D-galactose 1-phosphate + H+ + UTP <-> pyrophosphate + UDP-D-galactose in the cytoplasm. galactose-1-phosphate uridylyltransferase, encoded by YALI0F23947g.
- UDP-D-glucose <-> UDP-D-galactose in the cytoplasm. UDPglucose 4-epimerase, encoded by YALI0E26829g.
- glycogen + H2O -> D-glucose in the cytoplasm. glucan 1,4-alpha-glucosidase, encoded by YALI0A19074g.
- ergosterol + UDP-D-glucose -> ergosterol 3-beta-D-glucoside + H+ + UDP in the cytoplasm. UDP-glucose:ergosterol glucosyltransferase, encoded by YALI0D18403g.
- UDP + H2O -> H+ + phosphate + UMP in the cytoplasm. nucleoside-diphosphatase (UDP), encoded by YALI0C19712g.
- 3-hydroxyacyl-CoA <-> trans-2,3-didehydroacyl-CoA + H2O in the endoplasmic reticulum. enoyl-CoA hydratase, encoded by YALI0F11935g.
- inositol phosphomannosylinositol phosphoceramide A (C24) -> inositol phosphomannosylinositol phosphoceramide in the Golgi. isa M(IP)2C, no gene assigned.
- 2',3'-cyclic AMP + H+ + H2O -> adenosine 2'-phosphate in the cytoplasm. ADP-ribose 2,3-cyclic phosphodiesterase, encoded by YALI0A20295g.
- (S)-dihydroorotate + oxygen -> hydrogen peroxide + orotate in the cytoplasm. dihydoorotic acid dehydrogenase, encoded by YALI0D18920g.
- dihydrofolic acid + H+ + NADPH -> THF + NADP(+) in the mitochondrion. dihydrofolate reductase, encoded by YALI0C12771g.
- THF + H+ + S(8)-aminomethyldihydrolipoylprotein -> 5,10-methylenetetrahydrofolate(2-) + ammonium + dihydrolipoylprotein in the mitochondrion. glycine-cleavage complex (lipoylprotein), encoded by YALI0E00242g and YALI0F02849g and YALI0D20768g and YALI0A09856g.
- THF + L-serine <-> 5,10-methylenetetrahydrofolate(2-) + L-glycine + H2O in the mitochondrion. glycine hydroxymethyltransferase, encoded by YALI0D22484g.
- 5,10-methylenetetrahydrofolate(2-) + NADP(+) <-> 5,10-methenyl-THF + NADPH in the mitochondrion. methylenetetrahydrofolate dehydrogenase (NADP), encoded by YALI0F30745g or YALI0E01056g.
- 5,10-methenyl-THF + H2O <-> 10-formyl-THF + H+ in the mitochondrion. methenyltetrahydrifikate cyclohydrolase, encoded by YALI0F30745g or YALI0E01056g.
- 10-formyl-THF + Met-tRNA(Met) -> THF + fMet-tRNA(fMet) + H+ in the mitochondrion. methionyl-tRNA formyltransferase, encoded by YALI0F06820g.
- THF + L-glycine + NAD -> 5,10-methylenetetrahydrofolate(2-) + ammonium + CO2 + NADH in the mitochondrion. glycine cleavage system, encoded by YALI0E00242g and YALI0F02849g and YALI0D20768g and YALI0A09856g.
- THF + S(8)-aminomethyldihydrolipoamide -> 5,10-methylenetetrahydrofolate(2-) + ammonium + dihydrolipoamide in the mitochondrion. glycine-cleavage system (lipoamide), encoded by YALI0E00242g and YALI0F02849g and YALI0D20768g and YALI0A09856g.
- dihydrolipoamide + NAD <-> H+ + lipoamide + NADH in the mitochondrion. glycine-cleavage complex (lipoamide), encoded by (YALI0E16929g or YALI0E00242g) and (YALI0E33517g or YALI0E00242g) and (YALI0E16929g or YALI0F02849g) and (YALI0E33517g or YALI0F02849g) and YALI0D20768g and (YALI0E16929g or YALI0A09856g) and (YALI0E33517g or YALI0A09856g).
- L-glycine + H+ + lipoamide <-> CO2 + S(8)-aminomethyldihydrolipoamide in the mitochondrion. glycine-cleavage complex (lipoamide), encoded by YALI0E00242g and YALI0F02849g and YALI0D20768g and YALI0A09856g.
- 2-oxoglutarate + H+ + lipoamide <-> CO2 + S(8)-succinyldihydrolipoamide in the mitochondrion. oxoglutarate dehydrogenase (lipoamide), encoded by YALI0E16929g and YALI0D20768g and YALI0E33517g.
- CoA + S(8)-succinyldihydrolipoamide -> dihydrolipoamide + succinyl-CoA in the mitochondrion. oxoglutarate dehydrogenase (dihydrolipoamide S-succinyltransferase), encoded by YALI0E16929g and YALI0D20768g and YALI0E33517g.
- L-glycine + H+ + succinyl-CoA -> 5-aminolevulinate + CO2 + CoA in the mitochondrion. 5-aminolevulinate synthase, encoded by YALI0C06083g.
- ATP + CoA + succinate <-> ADP + phosphate + succinyl-CoA in the mitochondrion. succinate-CoA ligase (ADP-forming), encoded by YALI0D04741g and YALI0E24013g.
- THF + ATP + formate -> 10-formyl-THF + ADP + phosphate in the mitochondrion. formate-tetrahydrofolate ligase, encoded by YALI0F30745g or YALI0E01056g.
- fMet-tRNA(fMet) -> protein in the mitochondrion. protein production, no gene assigned.
- 5,10-methenyl-THF + H2O -> 5-formyltetrahydrofolic acid + H+ in the mitochondrion. tetrahydrofolate aminomethyltransferase, encoded by YALI0E00242g and YALI0E27005g and YALI0F02849g and YALI0F20702g and YALI0A09856g.
- 5-formyltetrahydrofolic acid + ATP -> 5,10-methenyl-THF + ADP + phosphate in the mitochondrion. 5-formethyltetrahydrofolate cyclo-ligase, no gene assigned.
- L-glycine + H+ + lipoylprotein <-> CO2 + S(8)-aminomethyldihydrolipoylprotein in the mitochondrion. glycine-cleavage complex (lipoylprotein), encoded by YALI0E00242g and YALI0F02849g and YALI0D20768g and YALI0A09856g.
- dihydrolipoylprotein + NAD <-> H+ + lipoylprotein + NADH in the mitochondrion. glycine-cleavage complex (lipoylprotein), encoded by YALI0E00242g and YALI0F02849g and YALI0D20768g and YALI0A09856g.
- NADP(+) + H2O -> NAD + phosphate in the mitochondrion. NADP phosphatase, no gene assigned.
- indol-3-ylacetaldehyde + NADP(+) + H2O -> 2 H+ + indole-3-acetate + NADPH in the mitochondrion. aldehyde dehydrogenase (indole-3-acetaldehyde, NADP), encoded by YALI0C03025g or YALI0E00264g.
- acetaldehyde + NADP(+) + H2O -> acetate + 2 H+ + NADPH in the mitochondrion. aldehyde dehydrogenase (acetylaldehyde, NADP), encoded by YALI0C03025g or YALI0E00264g.
- acetate + ATP + CoA -> acetyl-CoA + AMP + pyrophosphate in the mitochondrion. acetyl-CoA synthetase, encoded by YALI0F05962g.
- acetyl-CoA + oxaloacetate(2-) + H2O -> citrate(3-) + CoA + H+ in the mitochondrion. citrate synthase, encoded by YALI0E00638g or YALI0E02684g.
- citrate(3-) <-> cis-aconitate(3-) + H2O in the mitochondrion. citrate to cis-aconitate(3-), encoded by YALI0D09361g.
- cis-aconitate(3-) <-> trans-aconitate(3-) in the mitochondrion. spontaneous cis-aconitate(3-) to trans-aconitate, no gene assigned.
- cis-aconitate(3-) + H2O <-> isocitrate(3-) in the mitochondrion. cis-aconitate(3-) to isocitrate, encoded by YALI0D09361g.
- isocitrate(3-) + NAD -> 2-oxoglutarate + CO2 + NADH in the mitochondrion. isocitrate dehydrogenase (NAD+), encoded by YALI0E05137g and YALI0D06303g.
- 2-oxoglutarate + erythro-4-hydroxy-L-glutamic acid -> 4-hydroxy-2-oxoglutarate(2-) + L-glutamate in the mitochondrion. L-erythro-4-hydroxyglutamate:2-oxoglutarate aminotransferase, encoded by YALI0F29337g.
- ATP + L-glutamate + tRNA(Glu), mitchondrial -> AMP + pyrophosphate + Glu-tRNA(Glu) in the mitochondrion. glutamyl-tRNA synthetase, encoded by YALI0E17919g.
- Glu-tRNA(Glu) -> protein in the mitochondrion. protein production, no gene assigned.
- 2-oxoglutarate + L-aspartate <-> L-glutamate + oxaloacetate(2-) in the mitochondrion. aspartate transaminase, encoded by YALI0F29337g.
- 2-oxoglutarate + L-valine <-> 3-methyl-2-oxobutanoate + L-glutamate in the mitochondrion. valine transaminase, mitochondiral, encoded by YALI0D01265g.
- 3-methyl-2-oxobutanoate + acetyl-CoA + H2O -> 2-isopropylmalate + CoA + H+ in the mitochondrion. 2-isopropylmalate synthase, encoded by YALI0B07447g.
- L-glutamate + N(2)-acetyl-L-ornithine -> N-acetyl-L-glutamate(2-) + ornithine in the mitochondrion. ornithine transacetylase, encoded by YALI0E13057g.
- ATP + N-acetyl-L-glutamate(2-) -> ADP + N-acetyl-L-gamma-glutamyl phosphate in the mitochondrion. acetylglutamate kinase, encoded by YALI0B17666g.
- H+ + N-acetyl-L-gamma-glutamyl phosphate + NADPH -> 2-acetamido-5-oxopentanoate + NADP(+) + phosphate in the mitochondrion. N-acetyl-g-glutamyl-phosphate reductase, encoded by YALI0B17666g.
- 2-acetamido-5-oxopentanoate + L-glutamate -> 2-oxoglutarate + N(2)-acetyl-L-ornithine in the mitochondrion. acteylornithine transaminase, encoded by YALI0D22847g.
- 2-oxoglutarate + L-alanine <-> L-glutamate + pyruvate in the mitochondrion. L-alanine transaminase, encoded by YALI0D06325g.
- 2-oxoglutarate + L-leucine <-> 4-methyl-2-oxopentanoate + L-glutamate in the mitochondrion. leucine transaminase, encoded by YALI0D01265g.
- 3-(4-hydroxyphenyl)pyruvate + L-glutamate -> 2-oxoglutarate + L-tyrosine in the mitochondrion. tyrosine transaminase, encoded by YALI0F29337g.
- 2-oxoglutarate + acetyl-CoA + H2O -> CoA + H+ + homocitrate(3-) in the mitochondrion. homocitrate synthase, no gene assigned.
- homocitrate(3-) <-> but-1-ene-1,2,4-tricarboxylic acid + H2O in the mitochondrion. 2-methylcitrate dehydratase, encoded by YALI0E02728g.
- but-1-ene-1,2,4-tricarboxylic acid + H2O <-> homoisocitrate(3-) in the mitochondrion. homoacontinate hydratase, encoded by YALI0E02728g.
- homoisocitrate(3-) + NAD <-> 2-oxaloglutaric acid + H+ + NADH in the mitochondrion. homoisocitrate dehydrogenase, encoded by YALI0D10593g.
- 2-oxaloglutaric acid + H+ <-> 2-oxoadipic acid + CO2 in the mitochondrion. non-enzymatic reaction, no gene assigned.
- 2-oxoglutarate + L-isoleucine <-> (S)-3-methyl-2-oxopentanoate + L-glutamate in the mitochondrion. isoleucine transaminase, encoded by YALI0D01265g.
- (S)-3-methyl-2-oxopentanoate -> fatty acid in the mitochondrion. isa fatty acid, no gene assigned.
- 1-acylglycerophosphocholine + fatty acid <-> phosphatidylcholine + H2O in the mitochondrion. lysophosphatidylcholine acyltransferase, encoded by YALI0C14036g.
- acetyl-CoA + L-glutamate -> CoA + H+ + N-acetyl-L-glutamate(2-) in the mitochondrion. N-acteylglutamate synthase, encoded by YALI0B16390g or YALI0E13057g.
- ATP + L-tyrosine + tRNA(Tyr), mitchondrial -> AMP + pyrophosphate + Tyr-tRNA(Tyr) in the mitochondrion. tyrosyl-tRNA synthetase, encoded by YALI0E29139g.
- Tyr-tRNA(Tyr) -> protein in the mitochondrion. protein production, no gene assigned.
- L-serine + pyruvate <-> L-alanine + hydroxypyruvate in the mitochondrion. serine-pyruvate transaminase, encoded by YALI0E16643g.
- CoA + NAD + pyruvate -> acetyl-CoA + CO2 + NADH in the mitochondrion. pyruvate dehydrogenase, encoded by YALI0E27005g and YALI0F20702g and YALI0D20768g and YALI0B09845g and YALI0D23683g.
- acetyl-CoA + acyl-carrier protein <-> acetyl-[acyl-carrier protein] + CoA in the mitochondrion. acetyl-CoA ACP transacylase, encoded by YALI0F30679g and YALI0A19096g and YALI0C19624g and (YALI0D14850g or YALI0D24629g) and YALI0F29975g and YALI0E18590g.
- acetyl-[acyl-carrier protein] + 3 carboxyacetyl-[acyl-carrier protein] + 9 H+ + 6 NADPH -> 3 CO2 + 6 NADP(+) + octanoyl-[acyl-carrier protein] + 3 H2O + 3 acyl-carrier protein in the mitochondrion. fatty acyl-ACP synthase (n-C8:0ACP), lumped reaction, encoded by YALI0F30679g and YALI0A19096g and YALI0C19624g and (YALI0D14850g or YALI0D24629g) and YALI0F29975g and YALI0E18590g.
- L-glutamic 5-semialdehyde + NADP(+) + H2O -> 2 H+ + L-glutamate + NADPH in the mitochondrion. D1-pyrroline-5-carboxylate dehydrogenase, encoded by YALI0B09647g.
- (S)-malate + NADP(+) -> CO2 + NADPH + pyruvate in the mitochondrion. malic enzyme (NADP), encoded by YALI0E18634g.
- 2-oxobutanoate + H+ + pyruvate -> (S)-2-acetyl-2-hydroxybutanoate + CO2 in the mitochondrion. 2-aceto-2-hydroxybutanoate synthase, encoded by YALI0C09636g and (YALI0C00253g or YALI0D06930g).
- (S)-2-acetyl-2-hydroxybutanoate + H+ + NADPH -> (2R,3R)-2,3-dihydroxy-3-methylpentanoate + NADP(+) in the mitochondrion. ketol-acid reductoisomerase (2-aceto-2-hydroxybutanoate), encoded by YALI0D03135g.
- (2R,3R)-2,3-dihydroxy-3-methylpentanoate -> (S)-3-methyl-2-oxopentanoate + H2O in the mitochondrion. dihydroxy-acid dehydratase (2,3-dihydroxy-3-methylpentanoate), encoded by YALI0C23408g.
- NADP(+) + trans-4-hydroxy-L-proline -> 1-pyrroline-3-hydroxy-5-carboxylic acid + 2 H+ + NADPH in the mitochondrion. L-hydroxyproline dehydrogenase (NADP), encoded by YALI0B09647g.
- 1-pyrroline-3-hydroxy-5-carboxylic acid + H+ + H2O <-> L-4-hydroxyglutamic semialdehyde in the mitochondrion. L-1-pyrroline-3-hydroxy-5-carboxylate spontaneous conversion to L-4-hydroxyglutamate semialdehyde, no gene assigned.
- L-4-hydroxyglutamic semialdehyde + NAD + H2O <-> erythro-4-hydroxy-L-glutamic acid + 2 H+ + NADH in the mitochondrion. L-4-hydroxyglutamate semialdehyde dehydrogenase, encoded by YALI0B09647g.
- 1-pyrroline-3-hydroxy-5-carboxylic acid + NAD + 2 H2O -> erythro-4-hydroxy-L-glutamic acid + H+ + NADH in the mitochondrion. L-1-pyrroline-3-hydroxy-5-carboxylate dehydrogenase, encoded by YALI0B09647g.
- isocitrate(3-) + NADP(+) -> 2-oxoglutarate + CO2 + NADPH in the mitochondrion. isocitrate dehydrogenase (NADP+), encoded by YALI0F04095g.
- H+ + 2 pyruvate -> 2-acetyllactic acid + CO2 in the mitochondrion. acetolactate synthase, encoded by YALI0C09636g and (YALI0C00253g or YALI0D06930g).
- 2-acetyllactic acid + H+ + NADPH -> (R)-2,3-dihydroxy-3-methylbutanoate + NADP(+) in the mitochondrion. acetohydroxy acid isomeroreductase, encoded by YALI0D03135g.
- (R)-2,3-dihydroxy-3-methylbutanoate -> 3-methyl-2-oxobutanoate + H2O in the mitochondrion. dihydroxy-acid dehydratase (2,3-dihydroxy-3-methylbutanoate), encoded by YALI0C23408g.
- carboxyacetyl-[acyl-carrier protein] + 3 H+ + 2 NADPH + octanoyl-[acyl-carrier protein] -> CO2 + decanoyl-[acyl-carrier protein] + 2 NADP(+) + H2O + acyl-carrier protein in the mitochondrion. fatty-acyl-ACP synthase (n-C10:0ACP), encoded by YALI0F30679g and YALI0A19096g and YALI0C19624g and (YALI0D14850g or YALI0D24629g) and YALI0F29975g and YALI0E18590g.
- carboxyacetyl-[acyl-carrier protein] + decanoyl-[acyl-carrier protein] + 3 H+ + 2 NADPH -> CO2 + lauroyl-[acyl-carrier protein] + 2 NADP(+) + H2O + acyl-carrier protein in the mitochondrion. fatty-acyl-ACP synthase (n-C12:0ACP), encoded by YALI0F30679g and YALI0A19096g and YALI0C19624g and (YALI0D14850g or YALI0D24629g) and YALI0F29975g and YALI0E18590g.
- carboxyacetyl-[acyl-carrier protein] + 4 H+ + lauroyl-[acyl-carrier protein] + 3 NADPH + oxygen -> (Z)-tetradec-7-enoyl-[acyl-carrier protein] + CO2 + 3 NADP(+) + 3 H2O + acyl-carrier protein in the mitochondrion. fatty-acyl-ACP synthase (n-C14:1ACP), encoded by YALI0F30679g and YALI0A19096g and YALI0C19624g and (YALI0D14850g or YALI0D24629g) and YALI0F29975g and YALI0E18590g.
- malonyl-CoA + acyl-carrier protein <-> carboxyacetyl-[acyl-carrier protein] + CoA in the mitochondrion. malonyl-CoA-ACP transacylase, encoded by YALI0F30679g and YALI0A19096g and YALI0C19624g and (YALI0D14850g or YALI0D24629g) and YALI0F29975g and YALI0E18590g.
- carboxyacetyl-[acyl-carrier protein] + 3 H+ + 2 NADPH + palmitoyl-[acyl-carrier protein] -> CO2 + 2 NADP(+) + stearoyl-[acyl-carrier protein] + H2O + acyl-carrier protein in the mitochondrion. fatty-acyl-ACP synthase (n-C18:0ACP), encoded by YALI0F30679g and YALI0A19096g and YALI0C19624g and (YALI0D14850g or YALI0D24629g) and YALI0F29975g and YALI0E18590g.
- carboxyacetyl-[acyl-carrier protein] + 4 H+ + myristoyl-[acyl-carrier protein] + 3 NADPH + oxygen -> CO2 + cis-palmitoleoyl-[acyl-carrier protein] + 3 NADP(+) + 3 H2O + acyl-carrier protein in the mitochondrion. fatty-acyl-ACP synthase (n-C16:1ACP), encoded by YALI0F30679g and YALI0A19096g and YALI0C19624g and (YALI0D14850g or YALI0D24629g) and YALI0F29975g and YALI0E18590g.
- carboxyacetyl-[acyl-carrier protein] + 5 H+ + 4 NADPH + 2 oxygen + palmitoyl-[acyl-carrier protein] -> CO2 + 4 NADP(+) + octadec-9-ynoyl-[acyl-carrier protein] + 5 H2O + acyl-carrier protein in the mitochondrion. fatty-acyl-ACP synthase (n-C18:2ACP), encoded by YALI0F30679g and YALI0A19096g and YALI0C19624g and (YALI0D14850g or YALI0D24629g) and YALI0F29975g and YALI0E18590g.
- carboxyacetyl-[acyl-carrier protein] + 4 H+ + 3 NADPH + oxygen + palmitoyl-[acyl-carrier protein] -> CO2 + cis-vaccenoyl-[acyl-carrier protein] + 3 NADP(+) + 3 H2O + acyl-carrier protein in the mitochondrion. fatty-acyl-ACP synthase (n-C18:1ACP), encoded by YALI0F30679g and YALI0A19096g and YALI0C19624g and (YALI0D14850g or YALI0D24629g) and YALI0F29975g and YALI0E18590g.
- carboxyacetyl-[acyl-carrier protein] + 3 H+ + myristoyl-[acyl-carrier protein] + 2 NADPH -> CO2 + 2 NADP(+) + palmitoyl-[acyl-carrier protein] + H2O + acyl-carrier protein in the mitochondrion. fatty-acyl-ACP synthase (n-C16:0ACP), encoded by YALI0F30679g and YALI0A19096g and YALI0C19624g and (YALI0D14850g or YALI0D24629g) and YALI0F29975g and YALI0E18590g.
- carboxyacetyl-[acyl-carrier protein] + 3 H+ + lauroyl-[acyl-carrier protein] + 2 NADPH -> CO2 + myristoyl-[acyl-carrier protein] + 2 NADP(+) + H2O + acyl-carrier protein in the mitochondrion. fatty-acyl-ACP synthase (n-C14:0ACP), encoded by YALI0F30679g and YALI0A19096g and YALI0C19624g and (YALI0D14850g or YALI0D24629g) and YALI0F29975g and YALI0E18590g.
- 2 acetyl-CoA -> acetoacetyl-CoA + CoA in the mitochondrion. acetyl-CoA C-acetyltransferase, encoded by YALI0B08536g.
- 3-hydroxy-3-methylglutaryl-CoA + CoA + H+ <-> acetoacetyl-CoA + acetyl-CoA + H2O in the mitochondrion. hydroxymethylglutaryl CoA synthase, encoded by YALI0F30481g.
- acetyl-CoA + ATP + bicarbonate <-> ADP + H+ + malonyl-CoA + phosphate in the mitochondrion. acetyl-Coa carboxylase, encoded by YALI0C11407g.
- acetyl-CoA + H2O -> acetate + CoA + H+ in the mitochondrion. acetyl-CoA hydrolase, encoded by YALI0E30965g.
- (R)-carnitine + acetyl-CoA <-> CoA + O-acetylcarnitine in the mitochondrion. carnitine O-aceyltransferase, encoded by YALI0B10340g.
- oxaloacetate(2-) + propionyl-CoA + H2O -> 2-methylcitrate(3-) + CoA + H+ in the mitochondrion. 2-methylcitrate synthase, encoded by YALI0E00638g or YALI0E02684g.
- 2-methylcitrate(3-) <-> (2S,3R)-3-hydroxybutane-1,2,3-tricarboxylic acid in the mitochondrion. aconitase, encoded by YALI0F02497g.
- (2S,3R)-3-hydroxybutane-1,2,3-tricarboxylic acid -> pyruvate + succinate in the mitochondrion. methylisocitrate lyase, encoded by YALI0F31999g.
- succinate + ubiquinone-6 <-> fumarate + ubiquinol-6 in the mitochondrion. succinate dehydrogenase (ubiquinone-6), encoded by YALI0A14784g and YALI0D11374g and YALI0E29667g and YALI0D23397g.
- fumarate + H2O <-> (S)-malate in the mitochondrion. fumarase, encoded by YALI0C06776g.
- (S)-malate + NAD -> CO2 + NADH + pyruvate in the mitochondrion. malic enzyme (NAD), encoded by YALI0E18634g.
- (S)-malate + NAD <-> H+ + NADH + oxaloacetate(2-) in the mitochondrion. malate dehydrogenase, encoded by YALI0D16753g.
- FADH2 + fumarate -> FAD + succinate in the mitochondrion. fumarate reductase, encoded by YALI0A14784g and YALI0E29667g and YALI0D23397g and YALI0D11374g.
- phosphatidate + H2O <-> diglyceride + 2 H+ + phosphate in the cytoplasm. diacylglycerol pyrophosphate phosphatase, encoded by YALI0B14531g.
- diglyceride + phosphatidylcholine -> triglyceride + 1-acylglycerophosphocholine in the cytoplasm. phosphatidylcholine diacylglycerol acyltransferase, encoded by YALI0E16797g.
- 7,8-dihydroneopterin -> 2-amino-6-(hydroxymethyl)-7,8-dihydropteridin-4-ol + glycolaldehyde in the mitochondrion. dihydroneopterin aldolase, encoded by YALI0A02541g.
- 2-amino-6-(hydroxymethyl)-7,8-dihydropteridin-4-ol + 4-aminobenzoate -> 7,8-dihydropteroate + H2O in the mitochondrion. dihydropteroate synthase, encoded by YALI0A02541g.
- 2-amino-6-(hydroxymethyl)-7,8-dihydropteridin-4-ol + ATP -> (2-amino-4-hydroxy-7,8-dihydropteridin-6-yl)methyl trihydrogen diphosphate + AMP + H+ in the mitochondrion. 2-amino-4-hydroxy-6-hydroxymethyldihydropteridine diphosphokinase, encoded by YALI0A02541g.
- (2-amino-4-hydroxy-7,8-dihydropteridin-6-yl)methyl trihydrogen diphosphate + 4-aminobenzoate -> 7,8-dihydropteroate + pyrophosphate in the mitochondrion. dihydropteroate synthase, encoded by YALI0A02541g.
- dCMP + H2O -> deoxycytidine + phosphate in the cytoplasm. 5'-nucleotidase (dCMP), no gene assigned.
- deoxycytidine + H+ + H2O -> 2'-deoxyuridine + ammonium in the cytoplasm. deoxycytidine deaminase, encoded by YALI0D17072g.
- CMP + H2O -> cytidine + phosphate in the cytoplasm. 5'-nucleotidase (CMP), encoded by YALI0F26785g.
- cytidine + H+ + H2O -> ammonium + uridine in the cytoplasm. cytidine deaminase, encoded by YALI0D17072g.
- cytidine + GTP -> CMP + GDP + H+ in the cytoplasm. cytidine kinase (GTP), encoded by YALI0E31009g.
- AMP + H2O -> adenosine + phosphate in the cytoplasm. 5'-nucleotidase (AMP), no gene assigned.
- 4-diphospho-1D-myo-inositol pentakisphosphate + 2 H+ + phosphate <-> 4,5-bis(diphospho)-1D-myo-inositol tetrakisphosphate + H2O in the cytoplasm. 4PP-IP5 pyrophosphorylation to 4,5-PP2-IP4, encoded by YALI0F14025g.
- 5-diphospho-1D-myo-inositol pentakisphosphate + 2 H+ + phosphate <-> 4,5-bis(diphospho)-1D-myo-inositol tetrakisphosphate + H2O in the cytoplasm. 5PP-IP5 pyrophosphorylation to 4,5-PP2-IP4, encoded by YALI0B13464g.
- (S)-3-hydroxylauroyl-CoA -> acyl-CoA in the endoplasmic reticulum. isa acyl-CoA, no gene assigned.
- myristate -> fatty acid in the lipid particle. isa fatty acid, no gene assigned.
- ergosterol + fatty acid <-> ergosterol ester + H2O in the lipid particle. steryl ester hydrolase, encoded by YALI0E32035g or YALI0E00528g.
- fatty acid + zymosterol <-> H2O + zymosterol ester in the lipid particle. steryl ester hydrolase, encoded by YALI0E32035g or YALI0E00528g.
- fatty acid + fecosterol <-> fecosterol ester + H2O in the lipid particle. steryl ester hydrolase, encoded by YALI0E32035g or YALI0E00528g.
- myristoleate -> fatty acid in the lipid particle. isa fatty acid, no gene assigned.
- ATP + L-threonine + tRNA(Thr), mitchondrial -> AMP + pyrophosphate + Thr-tRNA(Thr) in the mitochondrion. threonyl-tRNA synthetase, encoded by YALI0A09427g.
- Thr-tRNA(Thr) -> protein in the mitochondrion. protein production, no gene assigned.
- hydrogen peroxide + TRX1 -> 2 H2O + YLR043C disulphide in the nucleus. thioredoxin, encoded by YALI0F01496g and YALI0E19448g.
- GDP + TRX1 <-> dGDP + H2O + YLR043C disulphide in the nucleus. ribonucleotide reductase, encoded by (YALI0F31735g or YALI0B03630g) and YALI0F01496g.
- ADP + TRX1 <-> dADP + H2O + YLR043C disulphide in the nucleus. ribonucleotide reductase, encoded by (YALI0F31735g or YALI0B03630g) and YALI0F01496g.
- TRX1 + TDP <-> H2O + YLR043C disulphide + dTDP in the nucleus. ribonucleotide reductase, encoded by (YALI0F31735g or YALI0B03630g) and YALI0F01496g.
- CDP + TRX1 <-> dCDP + H2O + YLR043C disulphide in the nucleus. ribonucleotide reductase, encoded by (YALI0F31735g or YALI0B03630g) and YALI0F01496g.
- myristate -> fatty acid in the endoplasmic reticulum. isa fatty acid, no gene assigned.
- cerotic acid -> fatty acid in the lipid particle. isa fatty acid, no gene assigned.
- 1-phosphatidyl-1D-myo-inositol 4,5-bisphosphate + H2O -> 1-phosphatidyl-1D-myo-inositol 4-phosphate + 2 H+ + phosphate in the cytoplasm. phosphatidylinositol 4,5-bisphosphate 5-phosphatase, encoded by YALI0D06413g.
- 1-phosphatidyl-1D-myo-inositol + ATP + H+ <-> 1-phosphatidyl-1D-myo-inositol 4-phosphate + ADP in the cytoplasm. type II phosphatidylinositol 4-kinase, encoded by YALI0A02453g.
- 1-phosphatidyl-1D-myo-inositol 4-phosphate + H2O <-> 1-phosphatidyl-1D-myo-inositol + 2 H+ + phosphate in the cytoplasm. polyphosphatidylinositol phosphatase, encoded by YALI0D06413g.
- 1-phosphatidyl-1D-myo-inositol 3-phosphate + H2O <-> 1-phosphatidyl-1D-myo-inositol + 2 H+ + phosphate in the cytoplasm. phosphatidylinositol 3-phosphate phosphatase, encoded by YALI0E23738g or YALI0D06413g.
- phosphatidylethanolamine + S-adenosyl-L-methionine -> H+ + phosphatidyl-N-methylethanolamine + S-adenosyl-L-homocysteine in the endoplasmic reticulum. phosphatidylethanolamine methyltransferase, encoded by YALI0E06061g.
- 3-(3-sn-phosphatidyl)-sn-glycerol 1-phosphate + CMP <-> CDP-diacylglycerol + glycerol 3-phosphate in the mitochondrion. phosphatidylglycerolphosphate synthase, encoded by YALI0E14102g.
- CDP-diacylglycerol + myo-inositol -> 1-phosphatidyl-1D-myo-inositol + CMP + 2 H+ in the mitochondrion. phosphatidylinositol synthase, encoded by YALI0F20328g.